Cardiolipin Biosynthesis CL(16:0/20:2(11Z,14Z)/20:3(11Z,14Z,17Z)/18:1(9Z)) (SMP0207103)

Organism: Homo sapiens
Category: Metabolite Pathway / Metabolic

Description:
Cardiolipin (CL) is an important component of the inner mitochondrial membrane where it constitutes about 20% of the total lipid composition. It is essential for the optimal function of numerous enzymes that are involved in mitochondrial energy metabolism (Wikipedia). Cardiolipin biosynthesis occurs mainly in the mitochondria, but there also exists an alternative synthesis route for CDP-diacylglycerol that takes place in the endoplasmic reticulum. This second route may supplement this pathway. All membrane-localized enzymes are coloured dark green in the image. First, dihydroxyacetone phosphate (or glycerone phosphate) from glycolysis is used by the cytosolic enzyme glycerol-3-phosphate dehydrogenase [NAD(+)] to synthesize sn-glycerol 3-phosphate. Second, the mitochondrial outer membrane enzyme glycerol-3-phosphate acyltransferase esterifies an acyl-group to the sn-1 position of sn-glycerol 3-phosphate to form 1-acyl-sn-glycerol 3-phosphate (lysophosphatidic acid or LPA). Third, the enzyme 1-acyl-sn-glycerol-3-phosphate acyltransferase converts LPA into phosphatidic acid (PA or 1,2-diacyl-sn-glycerol 3-phosphate) by esterifying an acyl-group to the sn-2 position of the glycerol backbone. PA is then transferred to the inner mitochondrial membrane to continue cardiolipin synthesis. Fourth, magnesium-dependent phosphatidate cytidylyltransferase catalyzes the conversion of PA into CDP-diacylglycerol. Fifth, CDP-diacylglycerol--glycerol-3-phosphate 3-phosphatidyltransferase synthesizes phosphatidylglycerophosphate (PGP). Sixth, phosphatidylglycerophosphatase and protein-tyrosine phosphatase dephosphorylates PGP to form phosphatidylglycerol (PG). Last, cardiolipin synthase catalyzes the synthesis of cardiolipin by transferring a phosphatidyl group from a second CDP-diacylglycerol to PG. It requires a divalent metal cation cofactor.

Reactions among these elements:
1. Dihydroxyacetone phosphate + NADH => Glycerol 3-phosphate + NAD; enzyme: Glycerol-3-phosphate dehydrogenase [NAD(+)], cytoplasmic (GPD1)
2. LysoPA(16:0/0:0) + Eicosadienoyl-CoA => Coenzyme A + PA(16:0/20:2(11Z,14Z)); enzyme: 1-Acyl-sn-glycerol-3-phosphate acyltransferase epsilon

Proteins:
Glycerol-3-phosphate dehydrogenase [NAD(+)], cytoplasmic (GPD1, P21695); 1-Acyl-sn-glycerol-3-phosphate acyltransferase epsilon (AGPAT5, Q9NUQ2); Phosphatidate cytidylyltransferase 2 (CDS2, O95674); CDP-diacylglycerol--glycerol-3-phosphate 3-phosphatidyltransferase, mitochondrial (PGS1, Q32NB8); Phosphatidylglycerophosphatase and protein-tyrosine phosphatase 1 (PTPMT1, Q8WUK0); Cardiolipin synthase (CRLS1, Q9UJA2); Glycerol-3-phosphate acyltransferase

Genes in the diagram:
GPAM

Metabolites:
Coenzyme A; Cytidine monophosphate; Cytidine triphosphate; Dihydroxyacetone phosphate; Eicosadienoyl-CoA; Glycerol 3-phosphate; Hydrogen Ion; LysoPA(16:0/0:0); NAD; NADH; PA(16:0/20:2(11Z,14Z)); PG(16:0/16:0); Phosphate; Pyrophosphate; Water

References:
PMID 16678169, PMID 21173190, PMID 22409430, PMID 18238778, PMID 16460752, PMID 24549054, PMID 7772607, PMID 14702039, PMID 17974005